One subsystem of Generic genome-scale metabolic model of Homo sapiens (QuantitativeBiology/ai-hackathon-humangem), a genome-scale metabolic model of Homo sapiens: 55 reactions and 10 genes.

1. long-chain-fatty-acid-CoA ligase (lauric acid), EC 6.2.1.3
   ATP + CoA + lauric acid => AMP + lauroyl-CoA + PPi  (endoplasmic reticulum)
   Genes: ACSL4 or ACSBG1 or ACSL3 or ACSBG2 or SLC27A2 or ACSL1 or ACSL6 or ACSL5

2. long-chain-fatty-acid-CoA ligase (tridecylic acid), EC 6.2.1.3
   ATP + CoA + tridecylic acid => AMP + PPi + tridecanoyl-CoA  (endoplasmic reticulum)
   Genes: ACSL4 or ACSBG1 or ACSL3 or ACSBG2 or SLC27A2 or ACSL1 or ACSL6 or ACSL5

3. long-chain-fatty-acid-CoA ligase (myristic acid), EC 6.2.1.3
   ATP + CoA + myristic acid => AMP + myristoyl-CoA + PPi  (endoplasmic reticulum)
   Genes: ACSL4 or ACSBG1 or ACSL3 or ACSBG2 or SLC27A2 or ACSL1 or ACSL6 or ACSL5

4. long-chain-fatty-acid-CoA ligase (physeteric acid), EC 6.2.1.3
   ATP + CoA + physeteric acid => 5-tetradecenoyl-CoA + AMP + PPi  (endoplasmic reticulum)
   Genes: ACSL4 or ACSBG1 or ACSL3 or ACSBG2 or SLC27A2 or ACSL1 or ACSL6 or ACSL5

5. long-chain-fatty-acid-CoA ligase ((9E)-tetradecenoic acid), EC 6.2.1.3
   (9E)-tetradecenoic acid + ATP + CoA => (9E)-tetradecenoyl-CoA + AMP + PPi  (endoplasmic reticulum)
   Genes: ACSL4 or ACSBG1 or ACSL3 or ACSBG2 or SLC27A2 or ACSL1 or ACSL6 or ACSL5

6. long-chain-fatty-acid-CoA ligase ((7Z)-tetradecenoic acid), EC 6.2.1.3
   (7Z)-tetradecenoic acid + ATP + CoA => (7Z)-tetradecenoyl-CoA + AMP + PPi  (endoplasmic reticulum)
   Genes: ACSL4 or ACSBG1 or ACSL3 or ACSBG2 or SLC27A2 or ACSL1 or ACSL6 or ACSL5

7. long-chain-fatty-acid-CoA ligase (pentadecylic acid), EC 6.2.1.3
   ATP + CoA + pentadecylic acid => AMP + pentadecanoyl-CoA + PPi  (endoplasmic reticulum)
   Genes: ACSL4 or ACSBG1 or ACSL3 or ACSBG2 or SLC27A2 or ACSL1 or ACSL6 or ACSL5

8. Palmitate:CoA ligase (AMP-forming), EC 6.2.1.3
   ATP + CoA + palmitate => AMP + palmitoyl-CoA + PPi  (endoplasmic reticulum)
   Genes: ACSL4 or ACSBG1 or ACSL3 or ACSBG2 or SLC27A2 or ACSL1 or ACSL6 or ACSL5
   Evidence: PMID 8584017, 10548543, 17379924, 17681178, 10548543

9. long-chain-fatty-acid-CoA ligase (7-palmitoleic acid), EC 6.2.1.3
   7-palmitoleic acid + ATP + CoA => 7-hexadecenoyl-CoA + AMP + PPi  (endoplasmic reticulum)
   Genes: ACSL4 or ACSBG1 or ACSL3 or ACSBG2 or SLC27A2 or ACSL1 or ACSL6 or ACSL5

10. long-chain-fatty-acid-CoA ligase (palmitolate), EC 6.2.1.3
   ATP + CoA + palmitolate => AMP + palmitoleoyl-CoA + PPi  (endoplasmic reticulum)
   Genes: ACSL4 or ACSBG1 or ACSL3 or ACSBG2 or SLC27A2 or ACSL1 or ACSL6 or ACSL5
   Evidence: PMID 8584017, 9784915, 10479480

11. long-chain-fatty-acid-CoA ligase (margaric acid), EC 6.2.1.3
   ATP + CoA + margaric acid => AMP + heptadecanoyl-CoA + PPi  (endoplasmic reticulum)
   Genes: ACSL4 or ACSBG1 or ACSL3 or ACSBG2 or SLC27A2 or ACSL1 or ACSL6 or ACSL5

12. long-chain-fatty-acid-CoA ligase ((10Z)-heptadecenoic acid), EC 6.2.1.3
   (10Z)-heptadecenoic acid + ATP + CoA => (10Z)-heptadecenoyl-CoA + AMP + PPi  (endoplasmic reticulum)
   Genes: ACSL4 or ACSBG1 or ACSL3 or ACSBG2 or SLC27A2 or ACSL1 or ACSL6 or ACSL5

13. long-chain-fatty-acid-CoA ligase (9-heptadecylenic acid), EC 6.2.1.3
   9-heptadecylenic acid + ATP + CoA => 9-heptadecenoyl-CoA + AMP + PPi  (endoplasmic reticulum)
   Genes: ACSL4 or ACSBG1 or ACSL3 or ACSBG2 or SLC27A2 or ACSL1 or ACSL6 or ACSL5

14. long-chain-fatty-acid-CoA ligase (stearate), EC 6.2.1.3
   ATP + CoA + stearate => AMP + PPi + stearoyl-CoA  (endoplasmic reticulum)
   Genes: ACSL4 or ACSBG1 or ACOT2 or ACSL3 or ACSBG2 or SLC27A2 or ACSL1 or ACSL6 or ACOT4 or ACSL5
   Evidence: PMID 8584017

15. long-chain-fatty-acid-CoA ligase (oleate), EC 6.2.1.3
   ATP + CoA + oleate => AMP + oleoyl-CoA + PPi  (endoplasmic reticulum)
   Genes: ACSL4 or ACSBG1 or ACSL3 or ACSBG2 or SLC27A2 or ACSL1 or ACSL6 or ACSL5
   Evidence: PMID 8584017

16. long-chain-fatty-acid-CoA ligase (elaidate), EC 6.2.1.3
   ATP + CoA + elaidate => (9E)-octadecenoyl-CoA + AMP + PPi  (endoplasmic reticulum)
   Genes: ACSL4 or ACSBG1 or ACSL3 or ACSBG2 or SLC27A2 or ACSL1 or ACSL6 or ACSL5

17. long-chain-fatty-acid-CoA ligase ((13Z)-octadecenoic acid), EC 6.2.1.3
   (13Z)-octadecenoic acid + ATP + CoA => (13Z)-octadecenoyl-CoA + AMP + PPi  (endoplasmic reticulum)
   Genes: ACSL4 or ACSBG1 or ACSL3 or ACSBG2 or SLC27A2 or ACSL1 or ACSL6 or ACSL5

18. long-chain-fatty-acid-CoA ligase (cis-vaccenic acid), EC 6.2.1.3
   ATP + cis-vaccenic acid + CoA => AMP + cis-vaccenoyl-CoA + PPi  (endoplasmic reticulum)
   Genes: ACSL4 or ACSBG1 or ACSL3 or ACSBG2 or SLC27A2 or ACSL1 or ACSL6 or ACSL5

19. long-chain-fatty-acid-CoA ligase ((6Z,9Z)-octadecadienoic acid), EC 6.2.1.3
   (6Z,9Z)-octadecadienoic acid + ATP + CoA => (6Z,9Z)-octadecadienoyl-CoA + AMP + PPi  (endoplasmic reticulum)
   Genes: ACSL4 or ACSBG1 or ACSL3 or ACSBG2 or SLC27A2 or ACSL1 or ACSL6 or ACSL5

20. long-chain-fatty-acid-CoA ligase (nonadecylic acid), EC 6.2.1.3
   ATP + CoA + nonadecylic acid => AMP + nonadecanoyl-CoA + PPi  (endoplasmic reticulum)
   Genes: ACSL4 or ACSBG1 or ACSL3 or ACSBG2 or SLC27A2 or ACSL1 or ACSL6 or ACSL5

21. long-chain-fatty-acid-CoA ligase (eicosanoate), EC 6.2.1.3
   ATP + CoA + eicosanoate => AMP + eicosanoyl-CoA + PPi  (endoplasmic reticulum)
   Genes: ACSL4 or ACSBG1 or ACSL3 or ACSBG2 or SLC27A2 or ACSL1 or ACSL6 or ACSL5

22. long-chain-fatty-acid-CoA ligase (cis-gondoic acid), EC 6.2.1.3
   ATP + cis-gondoic acid + CoA => (11Z)-eicosenoyl-CoA + AMP + PPi  (endoplasmic reticulum)
   Genes: ACSL4 or ACSBG1 or ACSL3 or ACSBG2 or SLC27A2 or ACSL1 or ACSL6 or ACSL5

23. long-chain-fatty-acid-CoA ligase ((13Z)-eicosenoic acid), EC 6.2.1.3
   (13Z)-eicosenoic acid + ATP + CoA => (13Z)-eicosenoyl-CoA + AMP + PPi  (endoplasmic reticulum)
   Genes: ACSL4 or ACSBG1 or ACSL3 or ACSBG2 or SLC27A2 or ACSL1 or ACSL6 or ACSL5

24. long-chain-fatty-acid-CoA ligase (9-eicosenoic acid), EC 6.2.1.3
   9-eicosenoic acid + ATP + CoA => 9-eicosenoyl-CoA + AMP + PPi  (endoplasmic reticulum)
   Genes: ACSL4 or ACSBG1 or ACSL3 or ACSBG2 or SLC27A2 or ACSL1 or ACSL6 or ACSL5

25. long-chain-fatty-acid-CoA ligase (8,11-eicosadienoic acid), EC 6.2.1.3
   8,11-eicosadienoic acid + ATP + CoA => (8Z,11Z)-eicosadienoyl-CoA + AMP + PPi  (endoplasmic reticulum)
   Genes: ACSL4 or ACSBG1 or ACSL3 or ACSBG2 or SLC27A2 or ACSL1 or ACSL6 or ACSL5

26. long-chain-fatty-acid-CoA ligase (mead acid), EC 6.2.1.3
   ATP + CoA + mead acid => (5Z,8Z,11Z)-eicosatrienoyl-CoA + AMP + PPi  (endoplasmic reticulum)
   Genes: ACSL4 or ACSBG1 or ACSL3 or ACSBG2 or SLC27A2 or ACSL1 or ACSL6 or ACSL5

27. long-chain-fatty-acid-CoA ligase (heneicosanoic acid), EC 6.2.1.3
   ATP + CoA + heneicosanoic acid => AMP + heneicosanoyl-CoA + PPi  (endoplasmic reticulum)
   Genes: ACSL4 or ACSBG1 or ACSL3 or ACSBG2 or SLC27A2 or ACSL1 or ACSL6 or ACSL5

28. long-chain-fatty-acid-CoA ligase (behenic acid), EC 6.2.1.3
   ATP + behenic acid + CoA => AMP + docosanoyl-CoA + PPi  (endoplasmic reticulum)
   Genes: ACSL4 or ACSBG1 or ACSL3 or ACSBG2 or SLC27A2 or ACSL1 or ACSL6 or ACSL5

29. long-chain-fatty-acid-CoA ligase (cis-erucic acid), EC 6.2.1.3
   ATP + cis-erucic acid + CoA => (13Z)-docosenoyl-CoA + AMP + PPi  (endoplasmic reticulum)
   Genes: ACSL4 or ACSBG1 or ACSL3 or ACSBG2 or SLC27A2 or ACSL1 or ACSL6 or ACSL5

30. long-chain-fatty-acid-CoA ligase (cis-cetoleic acid), EC 6.2.1.3
   ATP + cis-cetoleic acid + CoA => (11Z)-docosenoyl-CoA + AMP + PPi  (endoplasmic reticulum)
   Genes: ACSL4 or ACSBG1 or ACSL3 or ACSBG2 or SLC27A2 or ACSL1 or ACSL6 or ACSL5

31. long-chain-fatty-acid-CoA ligase (tricosanoic acid), EC 6.2.1.3
   ATP + CoA + tricosanoic acid => AMP + PPi + tricosanoyl-CoA  (endoplasmic reticulum)
   Genes: ACSL4 or ACSBG1 or ACSL3 or ACSBG2 or SLC27A2 or ACSL1 or ACSL6 or ACSL5

32. long-chain-fatty-acid-CoA ligase (lignocerate), EC 6.2.1.3
   ATP + CoA + lignocerate => AMP + PPi + tetracosanoyl-CoA  (endoplasmic reticulum)
   Genes: ACSL4 or ACSBG1 or ACSL3 or ACSBG2 or SLC27A2 or ACSL1 or ACSL6 or ACSL5

33. long-chain-fatty-acid-CoA ligase (nervonic acid), EC 6.2.1.3
   ATP + CoA + nervonic acid => (15Z)-tetracosenoyl-CoA + AMP + PPi  (endoplasmic reticulum)
   Genes: ACSL4 or ACSBG1 or ACSL3 or ACSBG2 or SLC27A2 or ACSL1 or ACSL6 or ACSL5

34. long-chain-fatty-acid-CoA ligase (cerotic acid), EC 6.2.1.3
   ATP + cerotic acid + CoA => AMP + hexacosanoyl-CoA + PPi  (endoplasmic reticulum)
   Genes: ACSL4 or ACSBG1 or ACSL3 or ACSBG2 or SLC27A2 or ACSL1 or ACSL6 or ACSL5

35. long-chain-fatty-acid-CoA ligase (ximenic acid), EC 6.2.1.3
   ATP + CoA + ximenic acid => AMP + hexacosenoyl-CoA + PPi  (endoplasmic reticulum)
   Genes: ACSL4 or ACSBG1 or ACSL3 or ACSBG2 or SLC27A2 or ACSL1 or ACSL6 or ACSL5

36. long-chain-fatty-acid-CoA ligase (linolenate), EC 6.2.1.3
   ATP + CoA + linolenate => AMP + linolenoyl-CoA + PPi  (endoplasmic reticulum)
   Genes: ACSL4 or ACSBG1 or ACSL3 or ACSBG2 or SLC27A2 or ACSL1 or ACSL6 or ACSL5

37. long-chain-fatty-acid-CoA ligase (stearidonic acid), EC 6.2.1.3
   ATP + CoA + stearidonic acid => (6Z,9Z,12Z,15Z)-octadecatetraenoyl-CoA + AMP + PPi  (endoplasmic reticulum)
   Genes: ACSL4 or ACSBG1 or ACSL3 or ACSBG2 or SLC27A2 or ACSL1 or ACSL6 or ACSL5

38. long-chain-fatty-acid-CoA ligase (omega-3-arachidonic acid), EC 6.2.1.3
   ATP + CoA + omega-3-arachidonic acid => (8Z,11Z,14Z,17Z)-eicosatetraenoyl-CoA + AMP + PPi  (endoplasmic reticulum)
   Genes: ACSL4 or ACSBG1 or ACSL3 or ACSBG2 or SLC27A2 or ACSL1 or ACSL6 or ACSL5

39. long-chain-fatty-acid-CoA ligase (EPA), EC 6.2.1.3
   ATP + CoA + EPA => (5Z,8Z,11Z,14Z,17Z)-eicosapentaenoyl-CoA + AMP + PPi  (endoplasmic reticulum)
   Genes: ACSL4 or ACSBG1 or ACSL3 or ACSBG2 or SLC27A2 or ACSL1 or ACSL6 or ACSL5
   Evidence: PMID 10479480, 9784915, 10479480, 9784915

40. long-chain-fatty-acid-CoA ligase (DPA), EC 6.2.1.3
   ATP + CoA + DPA => (7Z,10Z,13Z,16Z,19Z)-docosapentaenoyl-CoA + AMP + PPi  (endoplasmic reticulum)
   Genes: ACSL4 or ACSBG1 or ACSL3 or ACSBG2 or SLC27A2 or ACSL1 or ACSL6 or ACSL5

41. long-chain-fatty-acid-CoA ligase ((9Z,12Z,15Z,18Z,21Z)-TPA), EC 6.2.1.3
   (9Z,12Z,15Z,18Z,21Z)-TPA + ATP + CoA => (9Z,12Z,15Z,18Z,21Z)-tetracosapentaenoyl-CoA + AMP + PPi  (endoplasmic reticulum)
   Genes: ACSL4 or ACSBG1 or ACSL3 or ACSBG2 or SLC27A2 or ACSL1 or ACSL6 or ACSL5

42. long-chain-fatty-acid-CoA ligase ((6Z,9Z,12Z,15Z,18Z,21Z)-THA), EC 6.2.1.3
   (6Z,9Z,12Z,15Z,18Z,21Z)-THA + ATP + CoA => (6Z,9Z,12Z,15Z,18Z,21Z)-tetracosahexaenoyl-CoA + AMP + PPi  (endoplasmic reticulum)
   Genes: ACSL4 or ACSBG1 or ACSL3 or ACSBG2 or SLC27A2 or ACSL1 or ACSL6 or ACSL5
   Evidence: PMID 9784915, 9784915

43. long-chain-fatty-acid-CoA ligase (DHA), EC 6.2.1.3
   ATP + CoA + DHA => (4Z,7Z,10Z,13Z,16Z,19Z)-docosahexaenoyl-CoA + AMP + PPi  (endoplasmic reticulum)
   Genes: ACSL4 or ACSBG1 or ACSL3 or ACSBG2 or SLC27A2 or ACSL1 or ACSL6 or ACSL5

44. long-chain-fatty-acid-CoA ligase ((11Z,14Z,17Z)-eicosatrienoic acid), EC 6.2.1.3
   (11Z,14Z,17Z)-eicosatrienoic acid + ATP + CoA => (11Z,14Z,17Z)-eicosatrienoyl-CoA + AMP + PPi  (endoplasmic reticulum)
   Genes: ACSL4 or ACSBG1 or ACSL3 or ACSBG2 or SLC27A2 or ACSL1 or ACSL6 or ACSL5

45. long-chain-fatty-acid-CoA ligase (13,16,19-docosatrienoic acid), EC 6.2.1.3
   13,16,19-docosatrienoic acid + ATP + CoA => 13,16,19-docosatrienoyl-CoA + AMP + PPi  (endoplasmic reticulum)
   Genes: ACSL4 or ACSBG1 or ACSL3 or ACSBG2 or SLC27A2 or ACSL1 or ACSL6 or ACSL5

46. long-chain-fatty-acid-CoA ligase (linoleate), EC 6.2.1.3
   ATP + CoA + linoleate => AMP + linoleoyl-CoA + PPi  (endoplasmic reticulum)
   Genes: ACSL4 or ACSBG1 or ACSL3 or ACSBG2 or SLC27A2 or ACSL1 or ACSL6 or ACSL5
   Evidence: PMID 8584017

47. long-chain-fatty-acid-CoA ligase (gamma-linolenate), EC 6.2.1.3
   ATP + CoA + gamma-linolenate => AMP + gamma-linolenoyl-CoA + PPi  (endoplasmic reticulum)
   Genes: ACSL4 or ACSBG1 or ACSL3 or ACSBG2 or SLC27A2 or ACSL1 or ACSL6 or ACSL5
   Evidence: PMID 8584017

48. long-chain-fatty-acid-CoA ligase (dihomo-gamma-linolenate), EC 6.2.1.3
   ATP + CoA + dihomo-gamma-linolenate => AMP + dihomo-gamma-linolenoyl-CoA + PPi  (endoplasmic reticulum)
   Genes: ACSL4 or ACSBG1 or ACSL3 or ACSBG2 or SLC27A2 or ACSL1 or ACSL6 or ACSL5

49. Arachidonate:CoA ligase (AMP-forming), EC 6.2.1.3
   arachidonate + ATP + CoA => AMP + arachidonoyl-CoA + PPi  (endoplasmic reticulum)
   Genes: ACSL4 or ACSBG1 or ACSL3 or ACSBG2 or SLC27A2 or ACSL1 or ACSL6 or ACSL5
   Evidence: PMID 8584017, 12525535, 11889465

50. long-chain-fatty-acid-CoA ligase (adrenic acid), EC 6.2.1.3
   adrenic acid + ATP + CoA => (7Z,10Z,13Z,16Z)-docosatetraenoyl-CoA + AMP + PPi  (endoplasmic reticulum)
   Genes: ACSL4 or ACSBG1 or ACSL3 or ACSBG2 or SLC27A2 or ACSL1 or ACSL6 or ACSL5

51. long-chain-fatty-acid-CoA ligase ((9Z,12Z,15Z,18Z)-TTA), EC 6.2.1.3
   (9Z,12Z,15Z,18Z)-TTA + ATP + CoA => (9Z,12Z,15Z,18Z)-tetracosatetraenoyl-CoA + AMP + PPi  (endoplasmic reticulum)
   Genes: ACSL4 or ACSBG1 or ACSL3 or ACSBG2 or SLC27A2 or ACSL1 or ACSL6 or ACSL5

52. long-chain-fatty-acid-CoA ligase ((6Z,9Z,12Z,15Z,18Z)-TPA), EC 6.2.1.3
   (6Z,9Z,12Z,15Z,18Z)-TPA + ATP + CoA => (6Z,9Z,12Z,15Z,18Z)-tetracosapentaenoyl-CoA + AMP + PPi  (endoplasmic reticulum)
   Genes: ACSL4 or ACSBG1 or ACSL3 or ACSBG2 or SLC27A2 or ACSL1 or ACSL6 or ACSL5
   Evidence: PMID 10479480, 9784915, 10479480, 9784915

53. long-chain-fatty-acid-CoA ligase ((4Z,7Z,10Z,13Z,16Z)-DPA), EC 6.2.1.3
   (4Z,7Z,10Z,13Z,16Z)-DPA + ATP + CoA => (4Z,7Z,10Z,13Z,16Z)-docosapentaenoyl-CoA + AMP + PPi  (endoplasmic reticulum)
   Genes: ACSL4 or ACSBG1 or ACSL3 or ACSBG2 or SLC27A2 or ACSL1 or ACSL6 or ACSL5

54. long-chain-fatty-acid-CoA ligase ((11Z,14Z)-eicosadienoic acid), EC 6.2.1.3
   (11Z,14Z)-eicosadienoic acid + ATP + CoA => (11Z,14Z)-eicosadienoyl-CoA + AMP + PPi  (endoplasmic reticulum)
   Genes: ACSL4 or ACSBG1 or ACSL3 or ACSBG2 or SLC27A2 or ACSL1 or ACSL6 or ACSL5

55. long-chain-fatty-acid-CoA ligase ((13Z,16Z)-docosadienoic acid), EC 6.2.1.3
   (13Z,16Z)-docosadienoic acid + ATP + CoA => (13Z,16Z)-docosadienoyl-CoA + AMP + PPi  (endoplasmic reticulum)
   Genes: ACSL4 or ACSBG1 or ACSL3 or ACSBG2 or SLC27A2 or ACSL1 or ACSL6 or ACSL5

Genes: ACSL4, ACSBG1, ACSL3, ACSBG2, SLC27A2, ACSL1, ACSL6, ACSL5, ACOT2, ACOT4

Subsystem: Fatty acid activation (endoplasmic reticular)